One subsystem of mcadre_results (LewisLabUCSD/iCHO3K), a genome-scale metabolic model of Homo sapiens: 430 reactions and 192 genes (part 1 of 2).

1. N1-Methylnicotinamide transport
   1-Methylnicotinamide [cytosol] + ATP [cytosol] + H2O [cytosol] → 1-Methylnicotinamide [extracellular space] + ADP [cytosol] + H+ [cytosol] + Phosphate [cytosol]

2. xenobiotic transport
   2,4 dihydroxy nitrophenol [extracellular space] ⇌ 2,4 dihydroxy nitrophenol [cytosol]

3. 24,25-Dihydroxyvitamin D2 transport from cytoplasm
   24R,25-Dihyoxyvitamin D2 [cytosol] → 24R,25-Dihyoxyvitamin D2 [extracellular space]

4. 24,25-Dihydroxyvitamin D3 transport from cytoplasm
   24R,25-Dihydroxyvitamin D3 [cytosol] → 24R,25-Dihydroxyvitamin D3 [extracellular space]

5. 2-hydroxybutyrate cotransport with proton
   2-Hydroxybutyrate [extracellular space] + H+ [extracellular space] ⇌ 2-Hydroxybutyrate [cytosol] + H+ [cytosol]
   Genes: (SLC16A3) or (SLC16A7) or (SLC16A1)

6. 2-methylcitrate transport via diffusion
   2-Methylcitrate [cytosol] ⇌ 2-Methylcitrate [extracellular space]

7. 3,4-Dihydroxyphenylethyleneglycol transport (diffusion)
   3,4-Dihydroxyphenylethyleneglycol [cytosol] ⇌ 3,4-Dihydroxyphenylethyleneglycol [extracellular space]

8. 3,4-Dihydroxy-L-phenylalanine transport
   3,4-Dihydroxy-L-phenylalanine [extracellular space] ⇌ 3,4-Dihydroxy-L-phenylalanine [cytosol]
   Genes: SLC16A10

9. 3-amino-isobutyrate transport
   L-3-Amino-isobutanoate [cytosol] → L-3-Amino-isobutanoate [extracellular space]

10. 3MLDA extracellular transport via diffusion
   3-Methylimidazoleacetic acid [cytosol] ⇌ 3-Methylimidazoleacetic acid [extracellular space]

11. xenobiotic transport
   4 hydroxy debrisoquine [extracellular space] ⇌ 4 hydroxy debrisoquine [cytosol]

12. xenobiotic transport
   4 hydroxy tolbutamide [extracellular space] ⇌ 4 hydroxy tolbutamide [cytosol]

13. xenobiotic transport
   4-Nitrophenyl sulfate [extracellular space] ⇌ 4-Nitrophenyl sulfate [cytosol]

14. xenobiotic transport
   4-Nitrophenol [extracellular space] ⇌ 4-Nitrophenol [cytosol]

15. 4-Pyridoxal secretion
   4-Pyridoxate [cytosol] + ATP [cytosol] + H2O [cytosol] → 4-Pyridoxate [extracellular space] + ADP [cytosol] + H+ [cytosol] + Phosphate [cytosol]

16. glucuronidated compound transport
   5alpha-Dihydrotestosterone glucuronide [cytosol] + ATP [cytosol] + H2O [cytosol] → 5alpha-Dihydrotestosterone glucuronide [extracellular space] + ADP [cytosol] + H+ [cytosol] + Phosphate [cytosol]
   Genes: ABCC1

17. sulfonated testosterone transport
   5alpha-Dihydrotestosterone sulfate [cytosol] ⇌ 5alpha-Dihydrotestosterone sulfate [extracellular space]

18. 5 alpha dihydrotesterone transport
   5alpha-Dihydrotestosterone [extracellular space] ⇌ 5alpha-Dihydrotestosterone [cytosol]

19. xenobiotic transport
   5 hydroxy omeprazole [extracellular space] ⇌ 5 hydroxy omeprazole [cytosol]

20. 5-hydroxy-L-tryptophan secretion via secretory vesicle (ATP driven)
   3 5-Hydroxy-L-tryptophan [cytosol] + 2 ATP [cytosol] + 2 H2O [cytosol] → 3 5-Hydroxy-L-tryptophan [extracellular space] + 2 ADP [cytosol] + 2 H+ [cytosol] + 2 Phosphate [cytosol]
   Genes: (SLC18A1) or (SLC18A2)

21. 5-Methyltetrahydrofolate transport via receptor binding and protolysis
   5-Methyltetrahydrofolate [extracellular space] ⇌ 5-Methyltetrahydrofolate [cytosol]
   Genes: (FOLR1) or (FOLR1) or (FOLR1) or (FOLR1) or (FOLR3) or (FOLR1) or (2351.1) or (FOLR1)

22. 5-methyltetrahydrofolate transport via anion exchange
   5-Methyltetrahydrofolate [extracellular space] + hydroxide ion [cytosol] ⇌ 5-Methyltetrahydrofolate [cytosol] + hydroxide ion [extracellular space]
   Genes: (SLC19A1) or (SLC19A1)

23. 5-formyltetrahydrofolate transport via anion exchange
   5-Formyltetrahydrofolate [extracellular space] + hydroxide ion [cytosol] ⇌ 5-Formyltetrahydrofolate [cytosol] + hydroxide ion [extracellular space]
   Genes: (SLC19A1) or (SLC19A1)

24. folate transport via anion exchange
   Folate [extracellular space] + hydroxide ion [cytosol] ⇌ Folate [cytosol] + hydroxide ion [extracellular space]
   Genes: (SLC19A1) or (SLC19A1)

25. tetrahydrofolate transport via anion exchange
   hydroxide ion [cytosol] + 5,6,7,8-Tetrahydrofolate [extracellular space] ⇌ hydroxide ion [extracellular space] + 5,6,7,8-Tetrahydrofolate [cytosol]
   Genes: (SLC19A1) or (SLC19A1)

26. Thiamine monophosphate transport in via anion antiport
   hydroxide ion [cytosol] + Thiamin monophosphate [extracellular space] ⇌ hydroxide ion [extracellular space] + Thiamin monophosphate [cytosol]
   Genes: (SLC19A1) or (SLC19A1)

27. Thiamine triphosphate transport in via anion antiport
   3 hydroxide ion [extracellular space] + Thiamin triphosphate [cytosol] → 3 hydroxide ion [cytosol] + Thiamin triphosphate [extracellular space]
   Genes: (SLC19A1) or (SLC19A1)

28. chloride transport via hydroxide countertransport (2:1)
   2 Chloride [extracellular space] + hydroxide ion [cytosol] → 2 Chloride [cytosol] + hydroxide ion [extracellular space]
   Genes: (SLC26A6) or (SLC26A6) or (SLC26A6)

29. glycine reversible transport via sodium and chloride symport (2:1:1)
   Chloride [extracellular space] + Glycine [extracellular space] + 2 Sodium [extracellular space] ⇌ Chloride [cytosol] + Glycine [cytosol] + 2 Sodium [cytosol]
   Genes: (SLC6A9) or (SLC6A9)

30. glycine reversible transport via sodium and chloride symport (3:1:1)
   Chloride [extracellular space] + Glycine [extracellular space] + 3 Sodium [extracellular space] ⇌ Chloride [cytosol] + Glycine [cytosol] + 3 Sodium [cytosol]
   Genes: SLC6A5

31. bicarbonate transport (Cl-/HCO3- exchange)
   Chloride [cytosol] + Bicarbonate [extracellular space] ⇌ Chloride [extracellular space] + Bicarbonate [cytosol]
   Genes: (SLC4A2) or (SLC4A9) or (SLC4A1) or (SLC4A3) or (SLC4A3)

32. chloride transport via formate countertransport
   Chloride [extracellular space] + 2 Formate [cytosol] → Chloride [cytosol] + 2 Formate [extracellular space]
   Genes: SLC26A4

33. K+-Cl- cotransporter (NH4+)
   Chloride [extracellular space] + Ammonium [extracellular space] ⇌ Chloride [cytosol] + Ammonium [cytosol]
   Genes: (SLC12A4) or (SLC12A7) or (SLC12A6)

34. K+-Cl- cotransport
   Chloride [extracellular space] + potassium [extracellular space] ⇌ Chloride [cytosol] + potassium [cytosol]
   Genes: (SLC12A7) or (SLC12A5) or (SLC12A6) or (SLC12A4)

35. bicarbonate transport (HCl/NaHCO3 exchange)
   Chloride [cytosol] + H+ [cytosol] + Bicarbonate [extracellular space] + Sodium [extracellular space] ⇌ Chloride [extracellular space] + H+ [extracellular space] + Bicarbonate [cytosol] + Sodium [cytosol]
   Genes: (SLC4A8) or (SLC4A10)

36. chloride transport via formate countertransport (2:1)
   2 Chloride [extracellular space] + Formate [cytosol] → 2 Chloride [cytosol] + Formate [extracellular space]
   Genes: (SLC26A6) or (SLC26A6) or (SLC26A6)

37. Na+-K+-Cl- cotransport (NH4+)
   2 Chloride [extracellular space] + Sodium [extracellular space] + Ammonium [extracellular space] ⇌ 2 Chloride [cytosol] + Sodium [cytosol] + Ammonium [cytosol]
   Genes: (SLC12A1) or (SLC12A2)

38. Na+-K+-Cl- cotransport
   2 Chloride [extracellular space] + potassium [extracellular space] + Sodium [extracellular space] ⇌ 2 Chloride [cytosol] + potassium [cytosol] + Sodium [cytosol]
   Genes: (SLC12A1) or (SLC12A2)

39. sulfate transport via chloride countertransport (2:1)
   Chloride [cytosol] + 2 Sulfate [extracellular space] → Chloride [extracellular space] + 2 Sulfate [cytosol]
   Genes: (SLC26A6) or (SLC26A6) or (SLC26A6)

40. chloride transport via bicarbonate countertransport (2:1)
   2 Chloride [extracellular space] + Bicarbonate [cytosol] → 2 Chloride [cytosol] + Bicarbonate [extracellular space]
   Genes: (SLC26A6) or (SLC26A6) or (SLC26A6)

41. bicarbonate transport (Na/HCO3 1:2 cotransport)
   2 Bicarbonate [extracellular space] + Sodium [extracellular space] ⇌ 2 Bicarbonate [cytosol] + Sodium [cytosol]
   Genes: (SLC4A5) or (SLC4A4) or (SLC4A5) or (SLC4A5) or (SLC4A5)

42. bicarbonate transport (Na/HCO3 1:3 cotransport)
   3 Bicarbonate [extracellular space] + Sodium [extracellular space] ⇌ 3 Bicarbonate [cytosol] + Sodium [cytosol]
   Genes: (SLC4A5) or (SLC4A4) or (SLC4A5) or (SLC4A5) or (SLC4A5)

43. bilirubin beta-diglucuronide transport via bicarbonate countertransport
   Bilirubin beta-diglucuronide [extracellular space] + Bicarbonate [cytosol] ⇌ Bilirubin beta-diglucuronide [cytosol] + Bicarbonate [extracellular space]
   Genes: SLCO1B1

44. bilirubin beta-diglucuronide transport MDR
   ATP [cytosol] + Bilirubin beta-diglucuronide [cytosol] + H2O [cytosol] ⇌ ADP [cytosol] + Bilirubin beta-diglucuronide [extracellular space] + H+ [cytosol] + Phosphate [cytosol]
   Genes: ABCC1

45. bilirubin monoglucuronide transport via bicarbonate countertransport
   Bilirubin monoglucuronide [extracellular space] + Bicarbonate [cytosol] ⇌ Bilirubin monoglucuronide [cytosol] + Bicarbonate [extracellular space]
   Genes: (SLCO1B1) or (SLCO1B3)

46. bilirubin monoglucuronide transport MDR
   ATP [cytosol] + Bilirubin monoglucuronide [cytosol] + H2O [cytosol] ⇌ ADP [cytosol] + Bilirubin monoglucuronide [extracellular space] + H+ [cytosol] + Phosphate [cytosol]
   Genes: ABCC1

47. bilirubin transport via bicarbonate countertransport
   Bilirubin [extracellular space] + Bicarbonate [cytosol] ⇌ Bilirubin [cytosol] + Bicarbonate [extracellular space]
   Genes: SLCO1B1

48. cholate transport via bicarbonate countertransport
   Cholate [extracellular space] + Bicarbonate [cytosol] ⇌ Cholate [cytosol] + Bicarbonate [extracellular space]
   Genes: (SLCO1A2) or (SLCO1B1)

49. ABC bile acid transporter
   ATP [cytosol] + Cholate [cytosol] + H2O [cytosol] → ADP [cytosol] + Cholate [extracellular space] + H+ [cytosol] + Phosphate [cytosol]
   Genes: (ABCC3) or (ABCB11) or (ABCC3) or (ABCC3)

50. cholate transport via sodium cotransport
   Cholate [extracellular space] + 2 Sodium [extracellular space] → Cholate [cytosol] + 2 Sodium [cytosol]
   Genes: (SLC10A1) or (SLC10A2)

51. estradiol glucuronide transport via bicarbonate countertransport
   estradiol glucuronide [extracellular space] + Bicarbonate [cytosol] ⇌ estradiol glucuronide [cytosol] + Bicarbonate [extracellular space]
   Genes: (SLCO1B3) or (SLCO4A1) or (SLCO1B1) or (SLCO1A2) or (SLCO1C1)

52. 17-beta-D-glucuronide transport (ATP-dependent)
   ATP [cytosol] + estradiol glucuronide [cytosol] + H2O [cytosol] → ADP [cytosol] + estradiol glucuronide [extracellular space] + H+ [cytosol] + Phosphate [cytosol]
   Genes: ABCC4

53. estrone 3-sulfate transport via bicarbonate countertransport
   Estrone 3-sulfate [extracellular space] + Bicarbonate [cytosol] ⇌ Estrone 3-sulfate [cytosol] + Bicarbonate [extracellular space]
   Genes: (SLCO2B1) or (SLCO1B1) or (SLCO1C1) or (SLCO1A2) or (SLCO3A1) or (SLCO4A1) or (SLCO1B3)

54. glycocholate transport via bicarbonate countertransport
   glycocholate [extracellular space] + Bicarbonate [cytosol] ⇌ glycocholate [cytosol] + Bicarbonate [extracellular space]
   Genes: (SLCO1A2) or (SLCO1B3) or (SLCO1B1)

55. ABC bile acid transporter
   ATP [cytosol] + glycocholate [cytosol] + H2O [cytosol] → ADP [cytosol] + glycocholate [extracellular space] + H+ [cytosol] + Phosphate [cytosol]
   Genes: (ABCC3) or (ABCB11) or (ABCC3) or (ABCC3)

56. glycocholate transport via sodium cotransport
   glycocholate [extracellular space] + 2 Sodium [extracellular space] → glycocholate [cytosol] + 2 Sodium [cytosol]
   Genes: (SLC10A1) or (SLC10A2)

57. bile acid intracellular transport
   glycocholate [extracellular space] ⇌ glycocholate [cytosol]

58. bicarbonate transport (Na/HCO3 cotransport)
   Bicarbonate [extracellular space] + Sodium [extracellular space] ⇌ Bicarbonate [cytosol] + Sodium [cytosol]
   Genes: SLC4A7

59. chloride transport via bicarbonate countertransport
   Chloride [extracellular space] + 2 Bicarbonate [cytosol] → Chloride [cytosol] + 2 Bicarbonate [extracellular space]
   Genes: (SLC26A8) or (SLC26A4) or (SLC26A8) or (SLC26A9) or (SLC26A3) or (SLC26A9) or (SLC26A2) or (SLC26A7) or (SLC26A7)

60. leukotriene C4 transport via bicarbonate countertransport
   Bicarbonate [cytosol] + Leukotriene C4 [extracellular space] ⇌ Bicarbonate [extracellular space] + Leukotriene C4 [cytosol]
   Genes: (SLCO1B1) or (SLCO1B3)

61. prostaglandin transport via bicarbonate countertransport
   Bicarbonate [cytosol] + Prostaglandin D2 [extracellular space] ⇌ Bicarbonate [extracellular space] + Prostaglandin D2 [cytosol]
   Genes: SLCO2A1

62. prostaglandin transport via bicarbonate countertransport
   Bicarbonate [cytosol] + Prostaglandin E1 [extracellular space] ⇌ Bicarbonate [extracellular space] + Prostaglandin E1 [cytosol]
   Genes: SLCO2A1

63. prostaglandin transport via bicarbonate countertransport
   Bicarbonate [cytosol] + Prostaglandin E2 [extracellular space] ⇌ Bicarbonate [extracellular space] + Prostaglandin E2 [cytosol]
   Genes: (SLCO4A1) or (SLCO2A1) or (SLCO3A1) or (SLCO1A2)

64. taurocholate transport via bicarbonate countertransport
   Bicarbonate [cytosol] + taurocholic acid [extracellular space] ⇌ Bicarbonate [extracellular space] + taurocholic acid [cytosol]
   Genes: (SLCO4A1) or (SLCO1A2) or (SLCO1B3) or (SLCO1B1)

65. T4 transport via bicarbonate countertransport
   Bicarbonate [cytosol] + L-Thyroxine [extracellular space] ⇌ Bicarbonate [extracellular space] + L-Thyroxine [cytosol]
   Genes: (SLCO1C1) or (SLCO1A2) or (SLCO4A1) or (SLCO1B1)

66. T3 transport via bicarbonate countertransport
   Bicarbonate [cytosol] + Triiodothyronine [extracellular space] ⇌ Bicarbonate [extracellular space] + Triiodothyronine [cytosol]
   Genes: (SLCO1B3) or (SLCO4A1) or (SLCO1B1) or (SLCO1A2) or (SLCO1C1)

67. T3 transport via facilitated diffusion
   Triiodothyronine [extracellular space] ⇌ Triiodothyronine [cytosol]
   Genes: SLC16A2

68. T4 transport via facilitated diffusion
   L-Thyroxine [extracellular space] ⇌ L-Thyroxine [cytosol]
   Genes: SLC16A2

69. ABC bile acid transporter
   ATP [cytosol] + H2O [cytosol] + taurocholic acid [cytosol] → ADP [cytosol] + H+ [cytosol] + Phosphate [cytosol] + taurocholic acid [extracellular space]
   Genes: (ABCC3) or (ABCB11) or (ABCC3) or (ABCC3)

70. taurocholate transport via sodium cotransport
   2 Sodium [extracellular space] + taurocholic acid [extracellular space] → 2 Sodium [cytosol] + taurocholic acid [cytosol]
   Genes: (SLC10A1) or (SLC10A2)

71. bile acid intracellular transport
   taurocholic acid [extracellular space] ⇌ taurocholic acid [cytosol]

72. prostaglandin uniport
   Prostaglandin E2 [extracellular space] ⇌ Prostaglandin E2 [cytosol]
   Genes: (SLC22A2) or (SLC22A2) or (SLC22A1)

73. prostaglandine E2 transport (ATP-dependent)
   ATP [cytosol] + H2O [cytosol] + Prostaglandin E2 [cytosol] → ADP [cytosol] + H+ [cytosol] + Phosphate [cytosol] + Prostaglandin E2 [extracellular space]
   Genes: ABCC4

74. prostaglandine E1 transport (ATP-dependent)
   ATP [cytosol] + H2O [cytosol] + Prostaglandin E1 [cytosol] → ADP [cytosol] + H+ [cytosol] + Phosphate [cytosol] + Prostaglandin E1 [extracellular space]
   Genes: ABCC4

75. oxalate transport via bicarbonate countertransport
   2 Bicarbonate [cytosol] + Oxalate [extracellular space] → 2 Bicarbonate [extracellular space] + Oxalate [cytosol]
   Genes: (SLC26A2) or (SLC26A1) or (SLC26A1) or (SLC26A1) or (SLC26A3)

76. chloride transport via oxalate countertransport (2:1)
   2 Chloride [extracellular space] + Oxalate [cytosol] → 2 Chloride [cytosol] + Oxalate [extracellular space]
   Genes: (SLC26A6) or (SLC26A6) or (SLC26A6)

77. sulfate transport via oxalate countertransport (2:1)
   Oxalate [cytosol] + 2 Sulfate [extracellular space] → Oxalate [extracellular space] + 2 Sulfate [cytosol]
   Genes: (SLC26A6) or (SLC26A6) or (SLC26A6)

78. sulfate transport via sodium symport
   2 Sodium [extracellular space] + Sulfate [extracellular space] ⇌ 2 Sodium [cytosol] + Sulfate [cytosol]
   Genes: SLC13A4

79. sulfate transport via sodium symport
   3 Sodium [extracellular space] + Sulfate [extracellular space] ⇌ 3 Sodium [cytosol] + Sulfate [cytosol]
   Genes: SLC13A1

80. sulfate transport via bicarbonate countertransport
   2 Bicarbonate [cytosol] + Sulfate [extracellular space] → 2 Bicarbonate [extracellular space] + Sulfate [cytosol]
   Genes: (SLC26A7) or (SLC26A9) or (SLC26A2) or (SLC26A7) or (SLC26A8) or (SLC26A11) or (SLC26A1) or (SLC26A8) or (SLC26A1) or (SLC26A1) or (SLC26A9) or (SLC26A3)

81. chloride transport via iodide countertransport
   Chloride [extracellular space] + 2 Iodide [cytosol] → Chloride [cytosol] + 2 Iodide [extracellular space]
   Genes: SLC26A4

82. Iodide uniport
   Iodide [extracellular space] ⇌ Iodide [cytosol]
   Genes: SLC5A8

83. Na+ / iodide cotransport
   Iodide [extracellular space] + 2 Sodium [extracellular space] ⇌ Iodide [cytosol] + 2 Sodium [cytosol]
   Genes: SLC5A5

84. Na+-Cl- cotransport
   Chloride [extracellular space] + Sodium [extracellular space] → Chloride [cytosol] + Sodium [cytosol]
   Genes: SLC12A3

85. L-aspartate transport via Na, H symport and K antiport
   L-Aspartate [extracellular space] + H+ [extracellular space] + potassium [cytosol] + 3 Sodium [extracellular space] → L-Aspartate [cytosol] + H+ [cytosol] + potassium [extracellular space] + 3 Sodium [cytosol]
   Genes: (SLC1A6) or (SLC1A1) or (SLC1A3) or (SLC1A2) or (SLC1A7)

86. H+/K+ gastric/non-gastric P-ATPase and ABC ATPase, EC 3.6.3.10, 3.6.3.12
   ATP [cytosol] + H2O [cytosol] + potassium [extracellular space] → ADP [cytosol] + H+ [extracellular space] + potassium [cytosol] + Phosphate [cytosol]
   Genes: ATP4A and ATP4B

87. Glutamate transport via Na, H symport and K antiport
   L-Glutamate [extracellular space] + H+ [extracellular space] + potassium [cytosol] + 3 Sodium [extracellular space] → L-Glutamate [cytosol] + H+ [cytosol] + potassium [extracellular space] + 3 Sodium [cytosol]
   Genes: (SLC1A6) or (SLC1A1) or (SLC1A3) or (SLC1A2) or (SLC1A7)

88. L-cystine/L-glutamate exchanger
   L-Cystine [extracellular space] + L-Glutamate [cytosol] → L-Cystine [cytosol] + L-Glutamate [extracellular space]
   Genes: SLC7A11 and SLC3A2

89. L-glutamate secretion via secretory vesicle (ATP driven), EC 3.6.3.21
   ATP [cytosol] + L-Glutamate [cytosol] + H2O [cytosol] → ADP [cytosol] + L-Glutamate [extracellular space] + H+ [cytosol] + Phosphate [cytosol]
   Genes: (SLC17A6) or (SLC17A8) or (SLC17A7)

90. Na+/Ca2+-K+ exchange
   Calcium [extracellular space] + potassium [extracellular space] + 4 Sodium [cytosol] ⇌ Calcium [cytosol] + potassium [cytosol] + 4 Sodium [extracellular space]
   Genes: (SLC24A4) or (SLC24A3) or (SLC24A1) or (SLC24A4) or (SLC24A2) or (SLC24A4)

91. Ca ATPase
   ATP [cytosol] + 2 Calcium [cytosol] + H2O [cytosol] → ADP [cytosol] + 2 Calcium [extracellular space] + H+ [extracellular space] + Phosphate [cytosol]
   Genes: (ATP2B3) or (ATP2B2) or (ATP2B1) or (ATP2B4)

92. calcium / sodium antiporter (1:3), reversible
   Calcium [cytosol] + 3 Sodium [extracellular space] ⇌ Calcium [extracellular space] + 3 Sodium [cytosol]
   Genes: (SLC8A3) or (SLC8A3) or (SLC8A3) or (SLC8A1) or (SLC8A3) or (SLC8A3) or (SLC8A2) or (SLC8A3)

93. Na+/Ca2+-NH4+ exchange
   Calcium [extracellular space] + 4 Sodium [cytosol] + Ammonium [extracellular space] ⇌ Calcium [cytosol] + 4 Sodium [extracellular space] + Ammonium [cytosol]
   Genes: (SLC24A1) or (SLC24A2)

94. Seratonin reversible transport in via sodium symport/potassium antiport (1:2)
   2 potassium [cytosol] + 2 Sodium [extracellular space] + Serotonin [extracellular space] ⇌ 2 potassium [extracellular space] + 2 Sodium [cytosol] + Serotonin [cytosol]
   Genes: SLC6A4

95. Na+/K+ exchanging ATPase, EC 3.6.3.9
   ATP [cytosol] + H2O [cytosol] + 2 potassium [extracellular space] + 3 Sodium [cytosol] → ADP [cytosol] + H+ [cytosol] + 2 potassium [cytosol] + 3 Sodium [extracellular space] + Phosphate [cytosol]
   Genes: (ATP1B1 and ATP1A3) or (ATP1A2 and ATP1B4) or (ATP1A1 and ATP1B3) or (ATP1B1 and ATP1A4) or (ATP1B2 and ATP1A3) or (ATP1B2 and ATP1A1) or (ATP1B2 and ATP1A2) or (ATP1B1 and ATP1A1) or (ATP1B4 and ATP1A1) or (ATP1B4 and ATP1A4) or (ATP1B1 and ATP1A2)

96. Serotonin uniport
   Serotonin [extracellular space] ⇌ Serotonin [cytosol]
   Genes: (SLC22A1) or (SLC22A2) or (SLC22A2)

97. D-alanine/glycine reversible exchange
   D-Alanine [extracellular space] + Glycine [cytosol] ⇌ D-Alanine [cytosol] + Glycine [extracellular space]
   Genes: (SLC7A10) and (SLC3A2)

98. L-alanine/glutamine reversible exchange
   D-Alanine [extracellular space] + L-Glutamine [cytosol] ⇌ D-Alanine [cytosol] + L-Glutamine [extracellular space]
   Genes: (SLC7A10) and (SLC3A2)

99. D-alanine transport via proton symport
   D-Alanine [extracellular space] + H+ [extracellular space] ⇌ D-Alanine [cytosol] + H+ [cytosol]
   Genes: SLC36A1

100. L-alanine/glutamine reversible exchange
   L-Alanine [extracellular space] + L-Glutamine [cytosol] ⇌ L-Alanine [cytosol] + L-Glutamine [extracellular space]
   Genes: (SLC3A2) and (SLC7A10)

101. L-alanine/glycine reversible exchange
   L-Alanine [extracellular space] + Glycine [cytosol] ⇌ L-Alanine [cytosol] + Glycine [extracellular space]
   Genes: (SLC7A10) and (SLC3A2)

102. L-alanine reversible transport via proton symport
   L-Alanine [extracellular space] + H+ [extracellular space] ⇌ L-Alanine [cytosol] + H+ [cytosol]
   Genes: SLC36A1

103. Alanine transport (Na, H coupled)
   L-Alanine [extracellular space] + H+ [cytosol] + 2 Sodium [extracellular space] ⇌ L-Alanine [cytosol] + H+ [extracellular space] + 2 Sodium [cytosol]
   Genes: (SLC38A5) or (SLC38A3)

104. L-alanine/L-asparagine Na-dependent exchange (Asn-L in)
   L-Alanine [cytosol] + L-Asparagine [extracellular space] + Sodium [extracellular space] → L-Alanine [extracellular space] + L-Asparagine [cytosol] + Sodium [cytosol]
   Genes: SLC1A5

105. L-alanine/L-asparagine Na-dependent exchange (Ala-L in)
   L-Alanine [extracellular space] + L-Asparagine [cytosol] + Sodium [extracellular space] → L-Alanine [cytosol] + L-Asparagine [extracellular space] + Sodium [cytosol]
   Genes: SLC1A5

106. L-alanine/L-cysteine Na-dependent exchange (Cys-L in)
   L-Alanine [cytosol] + L-Cysteine [extracellular space] + Sodium [extracellular space] → L-Alanine [extracellular space] + L-Cysteine [cytosol] + Sodium [cytosol]
   Genes: (SLC1A4) or (SLC1A5)

107. L-alanine/L-cysteine Na-dependent exchange (Ala-L in)
   L-Alanine [extracellular space] + L-Cysteine [cytosol] + Sodium [extracellular space] → L-Alanine [cytosol] + L-Cysteine [extracellular space] + Sodium [cytosol]
   Genes: (SLC1A4) or (SLC1A5)

108. L-alanine/L-glutamine Na-dependent exchange (Gln-L in)
   L-Alanine [cytosol] + L-Glutamine [extracellular space] + Sodium [extracellular space] → L-Alanine [extracellular space] + L-Glutamine [cytosol] + Sodium [cytosol]
   Genes: SLC1A5

109. L-alanine/L-glutamine Na-dependent exchange (Ala-L in)
   L-Alanine [extracellular space] + L-Glutamine [cytosol] + Sodium [extracellular space] → L-Alanine [cytosol] + L-Glutamine [extracellular space] + Sodium [cytosol]
   Genes: SLC1A5

110. L-alanine/L-serine Na-dependent exchange (Ser-L in)
   L-Alanine [cytosol] + Sodium [extracellular space] + L-Serine [extracellular space] → L-Alanine [extracellular space] + Sodium [cytosol] + L-Serine [cytosol]
   Genes: (SLC1A4) or (SLC1A5)

111. L-alanine/L-serine Na-dependent exchange (Ala-L in)
   L-Alanine [extracellular space] + Sodium [extracellular space] + L-Serine [cytosol] → L-Alanine [cytosol] + Sodium [cytosol] + L-Serine [extracellular space]
   Genes: (SLC1A4) or (SLC1A5)

112. L-alanine/L-threonine Na-dependent exchange (Thr-L in)
   L-Alanine [cytosol] + Sodium [extracellular space] + L-Threonine [extracellular space] → L-Alanine [extracellular space] + Sodium [cytosol] + L-Threonine [cytosol]
   Genes: (SLC1A4) or (SLC1A5)

113. L-alanine/L-threonine Na-dependent exchange (Ala-L in)
   L-Alanine [extracellular space] + Sodium [extracellular space] + L-Threonine [cytosol] → L-Alanine [cytosol] + Sodium [cytosol] + L-Threonine [extracellular space]
   Genes: (SLC1A4) or (SLC1A5)

114. L-threonine/L-asparagine Na-dependent exchange (Thr-L in)
   L-Asparagine [cytosol] + Sodium [extracellular space] + L-Threonine [extracellular space] → L-Asparagine [extracellular space] + Sodium [cytosol] + L-Threonine [cytosol]
   Genes: SLC1A5

115. L-cysteine/L-asparagine Na-dependent exchange (Asn-L in)
   L-Asparagine [extracellular space] + L-Cysteine [cytosol] + Sodium [extracellular space] → L-Asparagine [cytosol] + L-Cysteine [extracellular space] + Sodium [cytosol]
   Genes: SLC1A5

116. Asparagine transport (Na, H coupled)
   L-Asparagine [extracellular space] + H+ [cytosol] + 2 Sodium [extracellular space] ⇌ L-Asparagine [cytosol] + H+ [extracellular space] + 2 Sodium [cytosol]
   Genes: (SLC38A5) or (SLC38A3)

117. L-cysteine/L-asparagine Na-dependent exchange (Cys-L in)
   L-Asparagine [cytosol] + L-Cysteine [extracellular space] + Sodium [extracellular space] → L-Asparagine [extracellular space] + L-Cysteine [cytosol] + Sodium [cytosol]
   Genes: SLC1A5

118. L-glutamine/L-asparagine Na-dependent exchange (Asn-L in)
   L-Asparagine [extracellular space] + L-Glutamine [cytosol] + Sodium [extracellular space] → L-Asparagine [cytosol] + L-Glutamine [extracellular space] + Sodium [cytosol]
   Genes: SLC1A5

119. L-glutamine/L-asparagine Na-dependent exchange (Gln-L in)
   L-Asparagine [cytosol] + L-Glutamine [extracellular space] + Sodium [extracellular space] → L-Asparagine [extracellular space] + L-Glutamine [cytosol] + Sodium [cytosol]
   Genes: SLC1A5

120. L-serine/L-asparagine Na-dependent exchange (Asn-L in)
   L-Asparagine [extracellular space] + Sodium [extracellular space] + L-Serine [cytosol] → L-Asparagine [cytosol] + Sodium [cytosol] + L-Serine [extracellular space]
   Genes: SLC1A5

121. L-serine/L-asparagine Na-dependent exchange (Ser-L in)
   L-Asparagine [cytosol] + Sodium [extracellular space] + L-Serine [extracellular space] → L-Asparagine [extracellular space] + Sodium [cytosol] + L-Serine [cytosol]
   Genes: SLC1A5

122. L-threonine/L-asparagine Na-dependent exchange (Asn-L in)
   L-Asparagine [extracellular space] + Sodium [extracellular space] + L-Threonine [cytosol] → L-Asparagine [cytosol] + Sodium [cytosol] + L-Threonine [extracellular space]
   Genes: SLC1A5

123. L-cysteine/L-threonine Na-dependent exchange (Thr-L in)
   L-Cysteine [cytosol] + Sodium [extracellular space] + L-Threonine [extracellular space] → L-Cysteine [extracellular space] + Sodium [cytosol] + L-Threonine [cytosol]
   Genes: (SLC1A4) or (SLC1A5)

124. L-cysteine/L-glutamine Na-dependent exchange (Cys-L in)
   L-Cysteine [extracellular space] + L-Glutamine [cytosol] + Sodium [extracellular space] → L-Cysteine [cytosol] + L-Glutamine [extracellular space] + Sodium [cytosol]
   Genes: SLC1A5

125. L-cysteine/L-glutamine reversible exchanger
   L-Cysteine [extracellular space] + L-Glutamine [cytosol] ⇌ L-Cysteine [cytosol] + L-Glutamine [extracellular space]
   Genes: (SLC3A2) and (SLC7A10)

126. L-cysteine/glycine exchanger
   L-Cysteine [cytosol] + Glycine [extracellular space] → L-Cysteine [extracellular space] + Glycine [cytosol]
   Genes: (SLC3A2) and (SLC7A8) or (SLC3A2) and (SLC7A8)

127. L-cysteine/glycine reversible exchanger
   L-Cysteine [cytosol] + Glycine [extracellular space] ⇌ L-Cysteine [extracellular space] + Glycine [cytosol]
   Genes: (SLC7A10) and (SLC3A2)

128. L-serine/L-cysteine Na-dependent exchange (Cys-L in)
   L-Cysteine [extracellular space] + Sodium [extracellular space] + L-Serine [cytosol] → L-Cysteine [cytosol] + Sodium [cytosol] + L-Serine [extracellular space]
   Genes: (SLC1A4) or (SLC1A5)

129. L-cysteine transport via diffusion (extracellular to cytosol)
   L-Cysteine [extracellular space] ⇌ L-Cysteine [cytosol]
   Genes: SLC43A2

130. L-cysteine/L-glutamine Na-dependent exchange (Gln-L in)
   L-Cysteine [cytosol] + L-Glutamine [extracellular space] + Sodium [extracellular space] → L-Cysteine [extracellular space] + L-Glutamine [cytosol] + Sodium [cytosol]
   Genes: SLC1A5

131. L-cysteine/L-threonine Na-dependent exchange (Cys-L in)
   L-Cysteine [extracellular space] + Sodium [extracellular space] + L-Threonine [cytosol] → L-Cysteine [cytosol] + Sodium [cytosol] + L-Threonine [extracellular space]
   Genes: (SLC1A4) or (SLC1A5)

132. L-serine/L-cysteine Na-dependent exchange (Ser-L in)
   L-Cysteine [cytosol] + Sodium [extracellular space] + L-Serine [extracellular space] → L-Cysteine [extracellular space] + Sodium [cytosol] + L-Serine [cytosol]
   Genes: (SLC1A4) or (SLC1A5)

133. L-cysteine reversible transport via sodium symport
   L-Cysteine [extracellular space] + Sodium [extracellular space] → L-Cysteine [cytosol] + Sodium [cytosol]
   Genes: SLC6A14

134. L-cystine/glycine exchanger (cystine in)
   L-Cystine [extracellular space] + L-Serine [cytosol] → L-Cystine [cytosol] + L-Serine [extracellular space]
   Genes: SLC3A1 and SLC7A9

135. L-serine/L-glutamine Na-dependent exchange (Ser-L in)
   L-Glutamine [cytosol] + Sodium [extracellular space] + L-Serine [extracellular space] → L-Glutamine [extracellular space] + Sodium [cytosol] + L-Serine [cytosol]
   Genes: SLC1A5

136. L-serine/L-glutamine Na-dependent exchange (Gln-L in)
   L-Glutamine [extracellular space] + Sodium [extracellular space] + L-Serine [cytosol] → L-Glutamine [cytosol] + Sodium [cytosol] + L-Serine [extracellular space]
   Genes: SLC1A5

137. Glutamine transport (Na, H coupled)
   L-Glutamine [extracellular space] + H+ [cytosol] + 2 Sodium [extracellular space] ⇌ L-Glutamine [cytosol] + H+ [extracellular space] + 2 Sodium [cytosol]
   Genes: (SLC38A5) or (SLC38A3)

138. D-Serine/Glutamine reversible exchange
   L-Glutamine [cytosol] + D-Serine [extracellular space] ⇌ L-Glutamine [extracellular space] + D-Serine [cytosol]
   Genes: (SLC7A10) and (SLC3A2)

139. L-threonine/L-glutamine Na-dependent exchange (Gln-L in)
   L-Glutamine [extracellular space] + Sodium [extracellular space] + L-Threonine [cytosol] → L-Glutamine [cytosol] + Sodium [cytosol] + L-Threonine [extracellular space]
   Genes: SLC1A5

140. L-Serine/Glutamine reversible exchange
   L-Glutamine [cytosol] + L-Serine [extracellular space] ⇌ L-Glutamine [extracellular space] + L-Serine [cytosol]
   Genes: (SLC7A10) and (SLC3A2)

141. L-glutamine reversible transport via sodium symport
   L-Glutamine [extracellular space] + Sodium [extracellular space] → L-Glutamine [cytosol] + Sodium [cytosol]
   Genes: (SLC38A1) or (SLC6A14) or (SLC38A2) or (SLC38A4)

142. L-threonine/L-glutamine Na-dependent exchange (Thr-L in)
   L-Glutamine [cytosol] + Sodium [extracellular space] + L-Threonine [extracellular space] → L-Glutamine [extracellular space] + Sodium [cytosol] + L-Threonine [cytosol]
   Genes: SLC1A5

143. L-threonine/glycine reversible exchange
   L-Glutamine [cytosol] + L-Threonine [extracellular space] ⇌ L-Glutamine [extracellular space] + L-Threonine [cytosol]
   Genes: (SLC7A10) and (SLC3A2)

144. L-serine/L-threonine Na-dependent exchange (Ser-L in)
   Sodium [extracellular space] + L-Serine [extracellular space] + L-Threonine [cytosol] → Sodium [cytosol] + L-Serine [cytosol] + L-Threonine [extracellular space]
   Genes: (SLC1A4) or (SLC1A5)

145. L-Serine/Glycine reversible exchange
   Glycine [cytosol] + L-Serine [extracellular space] ⇌ Glycine [extracellular space] + L-Serine [cytosol]
   Genes: (SLC7A10) and (SLC3A2)

146. glycine reversible transport via proton symport
   Glycine [extracellular space] + H+ [extracellular space] ⇌ Glycine [cytosol] + H+ [cytosol]
   Genes: SLC36A1

147. Glycine secretion via secretory vesicle (ATP driven)
   ATP [cytosol] + 3 Glycine [cytosol] + H2O [cytosol] → ADP [cytosol] + 3 Glycine [extracellular space] + H+ [cytosol] + Phosphate [cytosol]
   Genes: SLC32A1

148. glycine transport via sodium symport
   Glycine [extracellular space] + Sodium [extracellular space] → Glycine [cytosol] + Sodium [cytosol]
   Genes: (SLC38A1) or (SLC6A14) or (SLC38A2) or (SLC38A4)

149. D-Serine/Glycine reversible exchange
   Glycine [cytosol] + D-Serine [extracellular space] ⇌ Glycine [extracellular space] + D-Serine [cytosol]
   Genes: (SLC7A10) and (SLC3A2)

150. L-threonine/glycine reversible exchange
   Glycine [cytosol] + L-Threonine [extracellular space] ⇌ Glycine [extracellular space] + L-Threonine [cytosol]
   Genes: (SLC7A10) and (SLC3A2)

151. Serine transport (Na, H coupled)
   H+ [cytosol] + 2 Sodium [extracellular space] + L-Serine [extracellular space] ⇌ H+ [extracellular space] + 2 Sodium [cytosol] + L-Serine [cytosol]
   Genes: SLC38A5

152. L-serine/L-threonine Na-dependent exchange (Thr-L in)
   Sodium [extracellular space] + L-Serine [cytosol] + L-Threonine [extracellular space] → Sodium [cytosol] + L-Serine [extracellular space] + L-Threonine [cytosol]
   Genes: (SLC1A4) or (SLC1A5)

153. Serine/Lysine Na-dependent exchange (Ser in)
   L-Lysine [cytosol] + Sodium [extracellular space] + L-Serine [extracellular space] → L-Lysine [extracellular space] + Sodium [cytosol] + L-Serine [cytosol]
   Genes: SLC7A7 and SLC3A1

154. L-lysine transport in via sodium symport
   L-Lysine [extracellular space] + Sodium [extracellular space] → L-Lysine [cytosol] + Sodium [cytosol]
   Genes: (SLC6A14) or (SLC22A5)

155. Arginine/Lysine exchanger (Arg in)
   L-Arginine [extracellular space] + L-Lysine [cytosol] → L-Arginine [cytosol] + L-Lysine [extracellular space]
   Genes: SLC7A6 and SLC3A2

156. L-lysine transport via diffusion (extracellular to cytosol)
   L-Lysine [extracellular space] → L-Lysine [cytosol]
   Genes: (SLC7A1) or (SLC7A2) or (SLC38A4) or (SLC7A3)

157. L-serine via sodium symport
   Sodium [extracellular space] + L-Serine [extracellular space] → Sodium [cytosol] + L-Serine [cytosol]
   Genes: (SLC38A1) or (SLC6A14) or (SLC38A2) or (SLC38A4)

158. L-threonine  via sodium symport
   Sodium [extracellular space] + L-Threonine [extracellular space] → Sodium [cytosol] + L-Threonine [cytosol]
   Genes: (SLC6A14) or (SLC38A1) or (SLC38A2)

159. L-asparagine transport in via sodium symport
   L-Asparagine [extracellular space] + Sodium [extracellular space] → L-Asparagine [cytosol] + Sodium [cytosol]
   Genes: (SLC38A1) or (SLC6A14) or (SLC38A2) or (SLC38A4)

160. Alanine-Sodium symporter
   L-Alanine [extracellular space] + Sodium [extracellular space] → L-Alanine [cytosol] + Sodium [cytosol]
   Genes: (SLC38A2) or (SLC7A2) or (SLC6A14) or (SLC7A1) or (SLC38A1) or (SLC38A4) or (SLC7A3)

161. L-arabinitol transport via passive diffusion
   L-Arabinitol [cytosol] → L-Arabinitol [extracellular space]

162. acetoacetate transport via proton symport
   Acetoacetate [extracellular space] + H+ [extracellular space] ⇌ Acetoacetate [cytosol] + H+ [cytosol]
   Genes: (SLC16A1) or (SLC16A7)

163. acetaldehyde reversible transport
   Acetaldehyde [extracellular space] ⇌ Acetaldehyde [cytosol]

164. acetone transport via proton symport
   Acetone [extracellular space] + H+ [extracellular space] ⇌ Acetone [cytosol] + H+ [cytosol]
   Genes: (SLC16A1) or (SLC16A3) or (SLC16A7)

165. Acetylcholine secretion via secretory vesicle (ATP driven)
   3 Acetylcholine [cytosol] + 2 ATP [cytosol] + 2 H2O [cytosol] → 3 Acetylcholine [extracellular space] + 2 ADP [cytosol] + 2 H+ [cytosol] + 2 Phosphate [cytosol]
   Genes: SLC18A3

166. acetate reversible transport via proton symport
   Acetate [extracellular space] + H+ [extracellular space] ⇌ Acetate [cytosol] + H+ [cytosol]

167. adenine reversible transport, cytosol
   Adenine [extracellular space] ⇌ Adenine [cytosol]
   Genes: SLC29A2

168. adenosine facilated transport in cytosol
   Adenosine [extracellular space] ⇌ Adenosine [cytosol]
   Genes: (SLC29A2) or (SLC29A1)

169. adenosine transport (Na/Adn cotransport)
   Adenosine [extracellular space] + Sodium [extracellular space] → Adenosine [cytosol] + Sodium [cytosol]
   Genes: (SLC28A1) or (SLC28A1) or (SLC28A3) or (SLC28A2)

170. adenosine transport (1:2 Na/Adn cotransport)
   Adenosine [extracellular space] + 2 Sodium [extracellular space] → Adenosine [cytosol] + 2 Sodium [cytosol]
   Genes: SLC28A3

171. ADPribose transport
   ADPribose [extracellular space] → ADPribose [cytosol]
   Genes: CD38

172. Adrenaline secretion via secretory vesicle (ATP driven)
   3 Adrenaline [cytosol] + 2 ATP [cytosol] + 2 H2O [cytosol] → 2 ADP [cytosol] + 3 Adrenaline [extracellular space] + 2 H+ [cytosol] + 2 Phosphate [cytosol]
   Genes: (SLC18A1) or (SLC18A2)

173. xenobiotic transport
   aflatoxin B1 [extracellular space] ⇌ aflatoxin B1 [cytosol]

174. AKG transport via sodium symport
   2-Oxoglutarate [extracellular space] + 3 Sodium [extracellular space] ⇌ 2-Oxoglutarate [cytosol] + 3 Sodium [cytosol]
   Genes: (SLC13A3) or (SLC13A3)

175. xenobiotic transport
   Antipyrene c [extracellular space] ⇌ Antipyrene c [cytosol]

176. xenobiotic transport
   alpha-Pinene-oxide [extracellular space] ⇌ alpha-Pinene-oxide [cytosol]

177. xenobiotic transport
   (+)-alpha-Pinene [extracellular space] ⇌ (+)-alpha-Pinene [cytosol]

178. L-arabinoase extracellular transport
   L-Arabinose [extracellular space] ⇌ L-Arabinose [cytosol]

179. L-arginine transport in via sodium symport
   L-Arginine [extracellular space] + Sodium [extracellular space] → L-Arginine [cytosol] + Sodium [cytosol]
   Genes: SLC6A14

180. L-arginine transport via diffusion (extracellular to cytosol)
   L-Arginine [extracellular space] → L-Arginine [cytosol]
   Genes: (SLC7A1) or (SLC7A2) or (SLC38A4) or (SLC7A3)

Subsystem: Transport, Extracellular